Fluorobenzoate degradation in Rhizobium etli (strain CFN 42 / ATCC 51251)
Subsystem of Path2Models BMID000000141631, a genome-scale metabolic model of Rhizobium etli (strain CFN 42 / ATCC 51251). It holds 5 reactions and 4 genes.
The model assigns no subsystems; reactions are grouped by the KEGG pathway of their KEGG reaction, so a group may be only a fragment of its pathway. Arrows are two-way because the pipeline did not curate directions.

1. 4-fluoromuconolactone lactonohydrolase (MNXR60665_i), EC 3.1.1.45
   H2O + 4-Fluoromuconolactone ⇌ 2 H(+) + maleylacetate + fluoride  (intracellular)
   Genes: RHE_PE00366

2. 5-fluoromuconolactone lactonohydrolase (MNXR60664_i), EC 3.1.1.45
   H2O + 5-Fluoromuconolactone ⇌ 2 H(+) + maleylacetate + fluoride  (intracellular)
   Genes: RHE_PE00366

3. 3-fluorocatechol:oxygen 1,2-oxidoreductase (MNXR17853_i), EC 1.13.11.1
   2 H(+) + 2-fluoromuconate ⇌ dioxygen + 3-fluorocatechol  (intracellular)
   Genes: RHE_CH02298

4. 4-fluorocatechol:oxygen 1,2-oxidoreductase (MNXR44384_i), EC 1.13.11.1
   2 H(+) + 3-Fluoro-cis,cis-muconate ⇌ dioxygen + 4-Fluorocatechol  (intracellular)
   Genes: RHE_CH02298

5. 3,5-dibromo-4-hydroxybenzamide hydro-lyase (nitrile-forming) (MNXR44219_i), EC 4.2.1.84
   H2O + 3,5-dibromo-4-oxidobenzonitrile(1-) ⇌ 3,5-Dibromo-4-hydroxybenzamide  (intracellular)
   Genes: RHE_CH02782 or RHE_CH02783